Glycerophospholipid metabolism in Klebsiella oxytoca
Subsystem of 571.706 (emmamglass/ProbioticsAndWomensHealth), a genome-scale metabolic model of Klebsiella oxytoca. It holds 23 reactions and 34 genes.
The model file names no subsystems; reactions are grouped by the subsystem or pathway that their identifiers have in BiGG, VMH, KEGG or MetaCyc, so a group may be only a fragment of its pathway.
Identifiers like xtn:FD63_09840 are KEGG genes, often of other species, which seem to stand in for this genome's matching genes.

1. Phosphatidylcholine phosphatidohydrolase, EC 3.1.4.4
   Lecithin + H2O <-> Choline + H+ + 1,2-diacyl-sn-glycerol 3-phosphate  (cytosol)
   Genes: xtn:FD63_09840 or bph:Bphy_5412

2. Phosphatidylethanolamine phosphatidohydrolase, EC 3.1.4.4
   Phosphatidylethanolamine + H2O <-> 1,2-diacyl-sn-glycerol 3-phosphate + H+ + Aminoethanol  (cytosol)
   Genes: xtn:FD63_09840 or bph:Bphy_5412

3. Ethanolamine Ammonia-Lyase (Acetaldehyde-Forming), EC 4.3.1.7
   Aminoethanol -> NH3 + Acetaldehyde  (cytosol)
   Genes: kox:KOX_12230 or sfl:SF2502 or kox:KOX_26960 or kom:HR38_25125 or koe:A225_4300 or kox:KOX_12225

4. CTP:phosphatidate cytidyltransferase, EC 2.7.7.41
   CTP + 1,2-diacyl-sn-glycerol 3-phosphate <-> CDP-diacylglycerol + PPi  (cytosol)
   Genes: kox:KOX_11475

5. CDPdiacylglycerol:sn-glycerol-3-phosphate 3-phosphatidyltransferase, EC 2.7.8.5
   Glycerol-3-phosphate + CDP-diacylglycerol <-> CMP + H+ + Phosphatidylglycerophosphate  (cytosol)
   Genes: vfi:VF_A0094 or kox:KOX_24100

6. Phosphatidylglycerophosphate phosphohydrolase, EC 3.1.3.27
   Phosphatidylglycerophosphate + H2O <-> Phosphatidylglycerol + Phosphate  (cytosol)
   Genes: kox:KOX_27515 or kox:KOX_18425 or bgd:bgla_1g26690 or koe:A225_1249

7. cardiolipin synthase, EC 2.7.8.-
   2 Phosphatidylglycerol <-> Cardiolipin + Glycerol  (cytosol)
   Genes: kox:KOX_22980 or caba:SBC2_45820 or msao:MYCSP_10250 or koe:A225_1828 or xph:XppCFBP6546_13635

8. CDPdiacylglycerol phosphatidylhydrolase, EC 3.6.1.26
   H2O + CDP-diacylglycerol <-> CMP + 2 H+ + 1,2-diacyl-sn-glycerol 3-phosphate  (cytosol)
   Genes: kom:HR38_04545

9. Phosphatidylcholine 2-acylhydrolase, EC 3.1.1.4
   H2O + Lecithin <-> 2-Lysolecithin + Fatty acid + H+  (cytosol)
   Genes: kox:KOX_07705

10. 2-Lysophosphatidylcholine Acylhydrolase, EC 3.1.1.5
   H2O + 2-Lysolecithin <-> Carboxylic acid + H+ + Glycerophosphocholine  (cytosol)
   Genes: dal:Dalk_2094

11. Phosphatidylserine 1-acylhydrolase, EC 3.1.1.32
   ps_BS + H2O <-> 2-Acyl-sn-glycero-3-phosphoserine + Carboxylic acid + H+  (cytosol)
   Genes: kox:KOX_07705

12. Phosphatidylethanolamine 2-acylhydrolase, EC 3.1.1.4
   H2O + Phosphatidylethanolamine <-> L-2-Lysophosphatidylethanolamine + Carboxylic acid + H+  (cytosol)
   Genes: kox:KOX_07705

13. Phosphatidylethanolamine 1-acylhydrolase, EC 3.1.1.32
   H2O + Phosphatidylethanolamine <-> L-1-Lysophosphatidylethanolamine + Carboxylic acid + H+  (cytosol)
   Genes: kox:KOX_07705

14. L-2-Lysophosphatidylethanolamine aldehydohydrolase, EC 3.1.1.5
   L-1-Lysophosphatidylethanolamine + H2O <-> Glycerophosphoethanolamine + Carboxylic acid + H+  (cytosol)
   Genes: dal:Dalk_2094

15. 1-Acyl-sn-glycero-3-phosphoethanolamine aldehydohydrolase, EC 3.1.1.5
   H2O + L-2-Lysophosphatidylethanolamine <-> Carboxylic acid + H+ + Glycerophosphoethanolamine  (cytosol)
   Genes: dal:Dalk_2094

16. Glycerophosphodiester phosphodiesterase (Glycerophosphoethanolamine), EC 3.1.4.2, 3.1.4.46
   H2O + Glycerophosphoethanolamine -> H+ + Glycerol-3-phosphate + Aminoethanol  (cytosol)
   Genes: kox:KOX_04790 or ppul:RO07_16905

17. RXN-6841, EC 1.1.5.3, 1.1.99.5
   Glycerol-3-phosphate + FAD <-> Glycerone-phosphate + FADH2  (cytosol)
   Genes: kox:KOX_26170 or kva:Kvar_0309 or fbl:Fbal_1758 or kll:BJF97_20350 or koc:AB185_15930

18. 1.1.1.8-RXN, EC 1.1.1.94
   NAD + Glycerol-3-phosphate <-> NADH + H+ + Glycerone-phosphate  (cytosol)
   Genes: kox:KOX_05810

19. Glycerol-3-Phosphate Dehydrogenase (Nad(P)+)-(Nadp), EC 1.1.1.94
   NADP + Glycerol-3-phosphate <-> NADPH + H+ + Glycerone-phosphate  (cytosol)
   Genes: kox:KOX_05810

20. 2-Acyl-sn-glycero-3-phosphocholine acylhydrolase, EC 3.1.1.5
   H2O + 3-Lysolecithin <-> Glycerophosphocholine + H+ + Fatty acid  (cytosol)
   Genes: dal:Dalk_2094

21. Sn-Glycero-3-Phosphocholine Glycerophosphohydrolase, EC 3.1.4.2, 3.1.4.46
   H2O + Glycerophosphocholine -> H+ + Glycerol-3-phosphate + Choline  (cytosol)
   Genes: kox:KOX_04790 or ppul:RO07_16905

22. Phosphatidylcholine 1-acylhydrolase, EC 3.1.1.32
   H2O + Lecithin <-> 3-Lysolecithin + H+ + Fatty acid  (cytosol)
   Genes: kox:KOX_07705

23. Phsophatidyl-L-serine carboxy-lyase, EC 4.1.1.65
   H+ + ps_BS <-> CO2 + Phosphatidylethanolamine  (cytosol)
   Genes: lst:LSS_02669 or tpar:AV541_04870 or kox:KOX_08795

Genes: xtn:FD63_09840, bph:Bphy_5412, kox:KOX_26170, kva:Kvar_0309, fbl:Fbal_1758, kll:BJF97_20350, koc:AB185_15930, kox:KOX_07705, kox:KOX_12230, sfl:SF2502, kox:KOX_26960, kom:HR38_25125, koe:A225_4300, kox:KOX_12225, dal:Dalk_2094, kox:KOX_27515, kox:KOX_18425, bgd:bgla_1g26690, koe:A225_1249, kox:KOX_22980, caba:SBC2_45820, msao:MYCSP_10250, koe:A225_1828, xph:XppCFBP6546_13635, lst:LSS_02669, tpar:AV541_04870, kox:KOX_08795, kox:KOX_11475, kox:KOX_04790, ppul:RO07_16905, vfi:VF_A0094, kox:KOX_24100, kom:HR38_04545, kox:KOX_05810